One subsystem of Path2Models BMID000000142160, a genome-scale metabolic model of Clostridium difficile BI1: 1 reaction and 1 gene.
The model assigns no subsystems; reactions are grouped by the KEGG pathway of their KEGG reaction, so a group may be only a fragment of its pathway. Arrows are two-way because the pipeline did not curate directions.

1. ATP:D-glucose 6-phosphotransferase, EC 2.7.1.1, 2.7.1.2
   H(+) + beta-D-glucose 6-phosphate(2-) + ADP <-> ATP + D-glucopyranose  (intracellular)
   Genes: CDBI1_11955

Subsystem: Butirosin and neomycin biosynthesis